Organism: Bos taurus
Category: Metabolic
Propagated by homology from PW037825

Description:
A triglyceride (TG, triacylglycerol, TAG, or triacylglyceride) is an ester derived from glycerol and three fatty acids. Triglycerides are the main constituents of body fat in humans and other animals, as well as vegetable fat. They are also present in the blood to enable the bidirectional transference of adipose fat and blood glucose from the liver, and are a major component of human skin oils. (Wikipedia) De novo biosynthesis of triglycerides is also known as the phosphatidic acid pathway, and it is mainly associated with the liver and adipose tissue. All membrane-localized enzymes are coloured dark green in the image. First, dihydroxyacetone phosphate (or glycerone phosphate) from glycolysis is used by the cytosolic enzyme glycerol-3-phosphate dehydrogenase [NAD(+)] to synthesize sn-glycerol 3-phosphate. Second, the mitochondrial outer membrane enzyme glycerol-3-phosphate acyltransferase esterifies an acyl-group to the sn-1 position of sn-glycerol 3-phosphate to form 1-acyl-sn-glycerol 3-phosphate (lysophosphatidic acid or LPA). The next three steps are localized to the endoplasmic reticulum membrane. The enzyme 1-acyl-sn-glycerol-3-phosphate acyltransferase converts LPA into phosphatidic acid (1,2-diacyl-sn-glycerol 3-phosphate) by esterifying an acyl-group to the sn-2 position of the glycerol backbone. Next, magnesium-dependent phosphatidate phosphatase catalyzes the conversion of phosphatidic acid into diacylglycerol. Last, the enzyme diacylglycerol O-acyltransferase synthesizes triacylglycerol from diacylglycerol and a fatty acyl-CoA.

Reactions among these elements:
1. Dihydroxyacetone phosphate + NADH => Glycerol 3-phosphate + NAD; enzyme: Glycerol-3-phosphate dehydrogenase [NAD(+)], cytoplasmic (GPD1)
2. Docosadienoyl-CoA + Glycerol 3-phosphate => Coenzyme A + LysoPA(22:2(13Z,16Z)/0:0); enzyme: Glycerol-3-phosphate acyltransferase (GNPAT)
3. LysoPA(22:2(13Z,16Z)/0:0) + Dihomo-γ-Linolenoyl-CoA => Coenzyme A + PA(22:2(13Z,16Z)/20:3(8Z,11Z,14Z)); enzyme: 1-Acyl-sn-glycerol-3-phosphate acyltransferase
4. PA(22:2(13Z,16Z)/20:3(8Z,11Z,14Z)) + Water => DG(22:2(13Z,16Z)/20:3(8Z,11Z,14Z)/0:0) + Phosphate; enzyme: Phosphatidate phosphatase
5. DG(22:2(13Z,16Z)/20:3(8Z,11Z,14Z)/0:0) + Stearidonoyl-CoA => TG(22:2(13Z,16Z)/20:3(8Z,11Z,14Z)/18:4(6Z,9Z,12Z,15Z)) + Coenzyme A; enzyme: Diacylglycerol O-acyltransferase

Proteins:
Glycerol-3-phosphate dehydrogenase [NAD(+)], cytoplasmic (GPD1, Q5EA88)

Metabolites:
Coenzyme A; DG(22:2(13Z,16Z)/20:3(8Z,11Z,14Z)/0:0); Dihomo-γ-Linolenoyl-CoA; Dihydroxyacetone phosphate; Docosadienoyl-CoA; Glycerol 3-phosphate; Hydrogen Ion; LysoPA(22:2(13Z,16Z)/0:0); NAD; NADH; PA(22:2(13Z,16Z)/20:3(8Z,11Z,14Z)); Phosphate; Stearidonoyl-CoA; TG(22:2(13Z,16Z)/20:3(8Z,11Z,14Z)/18:4(6Z,9Z,12Z,15Z)); Water

Pathway: De Novo Triacylglycerol Biosynthesis TG(22:2(13Z,16Z)/20:3(8Z,11Z,14Z)/18:4(6Z,9Z,12Z,15Z)) (PW163474)